One subsystem of SRR9274688.asm1 (Gibbons-Lab/2021_microbiome_course_data), a genome-scale metabolic model of an organism or community that the file does not name: 95 reactions and 3 genes.
The model file names no subsystems; reactions are grouped by the subsystem or pathway that their identifiers have in BiGG, VMH, KEGG or MetaCyc, so a group may be only a fragment of its pathway.

- (R)-3-Hydroxyoctanoyl-[acyl-carrier protein] + Coenzyme A <-> Acyl carrier protein + (R)-Hydroxyoctanoyl-CoA in the cytosol. 3 Hydroxyacyl ACPCoA Transacylase, no gene assigned.
- (R)-Hydroxyoctanoyl-CoA <-> H2O + Trans-Oct-2-enoyl-CoA in the cytosol. 3 hydroxyacyl Coa dehydratase   3R  3 hydroxyoctanoyl CoA, encoded by k141_193_67.
- (R)-Hydroxyoctanoyl-CoA + H2O -> 3 hydroxyoctanoic acid + Coenzyme A + H+ in the cytosol. R hydroxy acyl CoA thioesterase  C80, no gene assigned.
- 3 hydroxyoctanoic acid + ATP + Coenzyme A -> (R)-Hydroxyoctanoyl-CoA + AMP + Diphosphate in the cytosol. R 3 Hydroxyacid Acyl CoA Synthetase  C80, encoded by k141_203_3.
- 3-Oxooctanoyl-CoA + H+ + Nicotinamide adenine dinucleotide phosphate - reduced <-> (R)-Hydroxyoctanoyl-CoA + Nicotinamide adenine dinucleotide phosphate in the cytosol. 3R  3 Hydroxyacyl CoANADP oxidoreductase (EC 1.1.1.36), encoded by k141_110_11.
- ATP + (R)-3-Hydroxybutanoate + Coenzyme A -> (R)-3-Hydroxybutyryl-CoA + AMP + Diphosphate in the cytosol. R 3 Hydroxyacid Acyl CoA Synthetase  C40, encoded by k141_203_3.
- 3-Oxodecanoyl-CoA + H+ + Nicotinamide adenine dinucleotide phosphate - reduced <-> (R)-Hydroxydecanoyl-CoA + Nicotinamide adenine dinucleotide phosphate in the cytosol. 3R  3 Hydroxyacyl CoANADP oxidoreductase (EC 1.1.1.36), encoded by k141_110_11.
- (R)-Hydroxydecanoyl-CoA <-> Trans-Dec-2-enoyl-CoA + H2O in the cytosol. 3 hydroxyacyl Coa dehydratase   3R  3 hydroxydecanoyl CoA, encoded by k141_193_67.
- (R)-Hydroxydecanoyl-CoA + H2O -> 3 hydroxydecanoic acid + Coenzyme A + H+ in the cytosol. R hydroxy acyl CoA thioesterase  C100, no gene assigned.
- 3 hydroxydecanoic acid + ATP + Coenzyme A -> (R)-Hydroxydecanoyl-CoA + AMP + Diphosphate in the cytosol. R 3 Hydroxyacid Acyl CoA Synthetase  C100, encoded by k141_203_3.
- 3 oxo 4Z decenoyl CoA + H+ + Nicotinamide adenine dinucleotide phosphate - reduced <-> 3 Hydroxy 4Z decenoyl CoA + Nicotinamide adenine dinucleotide phosphate in the cytosol. 3R  3 Hydroxyacyl CoANADP oxidoreductase, encoded by k141_110_11.
- 3 Hydroxy 4Z decenoyl CoA <-> 2 trans 4 cis decadienoyl CoA + H2O in the cytosol. 3 hydroxyacyl Coa dehydratase   R  3 hydroxy  4Z  decenyl CoA, encoded by k141_193_67.
- 3 Hydroxy 4Z decenoyl CoA + H2O -> 3 Hydroxy 4Z decenic acid + Coenzyme A + H+ in the cytosol. R hydroxy phenyl acyl CoA thioesterase  C101, no gene assigned.
- 3 Hydroxy 4Z decenic acid + ATP + Coenzyme A -> 3 Hydroxy 4Z decenoyl CoA + AMP + Diphosphate in the cytosol. R 3 Hydroxyacid Acyl CoA Synthetase  C101, encoded by k141_203_3.
- 3-Oxododecanoyl-CoA + H+ + Nicotinamide adenine dinucleotide phosphate - reduced <-> (R)-3-Hydroxydodecanoyl-CoA + Nicotinamide adenine dinucleotide phosphate in the cytosol. R  Hydroxyacyl CoANADP oxidoreductase, encoded by k141_110_11.
- (R)-3-Hydroxydodecanoyl-CoA <-> Trans-Dodec-2-enoyl-CoA + H2O in the cytosol. 3 hydroxyacyl Coa dehydratase   3R  3 hydroxydodecanoyl CoA, encoded by k141_193_67.
- (R)-3-Hydroxydodecanoyl-CoA + H2O -> 3 Hydroxydodecanoic acid + Coenzyme A + H+ in the cytosol. R hydroxy acyl CoA thioesterase  C120, no gene assigned.
- 3 Hydroxydodecanoic acid + ATP + Coenzyme A -> (R)-3-Hydroxydodecanoyl-CoA + AMP + Diphosphate in the cytosol. R 3 Hydroxyacid Acyl CoA Synthetase  C120, encoded by k141_203_3.
- 3 oxo 5Z dodedecenyl CoA + H+ + Nicotinamide adenine dinucleotide phosphate - reduced <-> (R)-Hydroxydodecanoyl-5-en-CoA + Nicotinamide adenine dinucleotide phosphate in the cytosol. R  Hydroxyacyl CoANADP oxidoreductase, encoded by k141_110_11.
- (R)-Hydroxydodecanoyl-5-en-CoA <-> Trans cis dodedeca 2 5 dienoyl CoA + H2O in the cytosol. 3 hydroxyacyl Coa dehydratase   3R  3 hydroxy  5Z  dodedecenyl CoA, encoded by k141_193_67.
- (R)-Hydroxydodecanoyl-5-en-CoA + H2O -> 3 Hydroxydodecanoic 5 en acid + Coenzyme A + H+ in the cytosol. R hydroxy acyl CoA thioesterase  C121, no gene assigned.
- 3 Hydroxydodecanoic 5 en acid + ATP + Coenzyme A -> (R)-Hydroxydodecanoyl-5-en-CoA + AMP + Diphosphate in the cytosol. R 3 Hydroxyacid Acyl CoA Synthetase  C121, encoded by k141_203_3.
- 3 oxo 6Z dodedecenyl CoA + H+ + Nicotinamide adenine dinucleotide phosphate - reduced <-> 3 hydroxy 6Z dodedecenyl CoA + Nicotinamide adenine dinucleotide phosphate in the cytosol. R  Hydroxyacyl CoANADP oxidoreductase, encoded by k141_110_11.
- 3 hydroxy 6Z dodedecenyl CoA <-> Trans cis dodedec 2 6 dienoyl CoA + H2O in the cytosol. 3 hydroxyacyl Coa dehydratase   R  3 hydroxy  6Z  dodedecenyl CoA, encoded by k141_193_67.
- 3 hydroxy 6Z dodedecenyl CoA + H2O -> 3 Hydroxydodecanoic 6 en acid + Coenzyme A + H+ in the cytosol. R hydroxy acyl CoA thioesterase  C121d6, no gene assigned.
- 3 Hydroxydodecanoic 6 en acid + ATP + Coenzyme A -> 3 hydroxy 6Z dodedecenyl CoA + AMP + Diphosphate in the cytosol. R 3 Hydroxyacid Acyl CoA Synthetase  C121d6, encoded by k141_203_3.
- 3-Oxotetradecanoyl-CoA + H+ + Nicotinamide adenine dinucleotide phosphate - reduced <-> (R)-3-hydroxytetradecanoyl-coa + Nicotinamide adenine dinucleotide phosphate in the cytosol. 3R  3 Hydroxyacyl CoANADP oxidoreductase (EC 1.1.1.36), encoded by k141_110_11.
- (R)-3-hydroxytetradecanoyl-coa <-> H2O + Trans-Tetradec-2-enoyl-CoA in the cytosol. 3 hydroxyacyl Coa dehydratase   3R  3 hydroxytetradecanoyl CoA, encoded by k141_193_67.
- (R)-3-hydroxytetradecanoyl-coa + H2O -> 3 Hydroxytetradecanoic acid + Coenzyme A + H+ in the cytosol. R hydroxy acyl CoA thioesterase  C140, no gene assigned.
- 3 Hydroxytetradecanoic acid + ATP + Coenzyme A -> (R)-3-hydroxytetradecanoyl-coa + AMP + Diphosphate in the cytosol. R 3 Hydroxyacid Acyl CoA Synthetase  C140, encoded by k141_203_3.
- 3 oxo 5Z tetradecenyl CoA + H+ + Nicotinamide adenine dinucleotide phosphate - reduced <-> 3 hydroxy 5Z tetradecenyl CoA + Nicotinamide adenine dinucleotide phosphate in the cytosol. R  Hydroxyacyl CoANADP oxidoreductase, encoded by k141_110_11.
- 3 hydroxy 5Z tetradecenyl CoA <-> H2O + Trans cis tetradeca 2 5 dienoyl CoA in the cytosol. 3 hydroxyacyl Coa dehydratase   3R  3 hydroxy  5Z  tetradecenyl CoA, encoded by k141_193_67.
- 3 hydroxy 5Z tetradecenyl CoA + H2O -> 3 hydroxy 5Z tetradecenic acid + Coenzyme A + H+ in the cytosol. R hydroxy acyl CoA thioesterase  C141, no gene assigned.
- 3 hydroxy 5Z tetradecenic acid + ATP + Coenzyme A -> 3 hydroxy 5Z tetradecenyl CoA + AMP + Diphosphate in the cytosol. R 3 Hydroxyacid Acyl CoA Synthetase  C141, encoded by k141_203_3.
- 3 oxo 7Z tetradecenyl CoA + H+ + Nicotinamide adenine dinucleotide phosphate - reduced <-> (R)-3-hydroxy-cis-myristol-7-eoyl-CoA + Nicotinamide adenine dinucleotide phosphate in the cytosol. R  Hydroxyacyl CoANADP oxidoreductase, encoded by k141_110_11.
- (R)-3-hydroxy-cis-myristol-7-eoyl-CoA <-> H2O + Trans cis tetradeca 2 7 dienoyl CoA in the cytosol. 3 hydroxyacyl Coa dehydratase   3R  3 hydroxy  7Z  tetradecenyl CoA, encoded by k141_193_67.
- (R)-3-hydroxy-cis-myristol-7-eoyl-CoA + H2O -> 3 hydroxy cis myristol 7 en + Coenzyme A + H+ in the cytosol. R hydroxy acyl CoA thioesterase  C141, no gene assigned.
- 3 hydroxy cis myristol 7 en + ATP + Coenzyme A -> (R)-3-hydroxy-cis-myristol-7-eoyl-CoA + AMP + Diphosphate in the cytosol. R 3 Hydroxyacid Acyl CoA Synthetase  C141, encoded by k141_203_3.
- 3 oxo 5Z 8Z tetradec dienyl CoA + H+ + Nicotinamide adenine dinucleotide phosphate - reduced <-> 3 hydroxy 5Z 8Z tetradecedienyl CoA + Nicotinamide adenine dinucleotide phosphate in the cytosol. R  Hydroxyacyl CoANADP oxidoreductase, encoded by k141_110_11.
- 3 hydroxy 5Z 8Z tetradecedienyl CoA <-> H2O + Trans cis cis tetradec 2 5 8 trienoyl CoA in the cytosol. 3 hydroxyacyl Coa dehydratase   3R  3 hydroxy 5Z 8Z  tetradecedienyl CoA, encoded by k141_193_67.
- 3 hydroxy 5Z 8Z tetradecedienyl CoA + H2O -> 3 hydroxy 5Z 8Z tetradecedienic acid + Coenzyme A + H+ in the cytosol. R hydroxy acyl CoA thioesterase  C142, no gene assigned.
- 3 hydroxy 5Z 8Z tetradecedienic acid + ATP + Coenzyme A -> 3 hydroxy 5Z 8Z tetradecedienyl CoA + AMP + Diphosphate in the cytosol. R 3 Hydroxyacid Acyl CoA Synthetase  C142, encoded by k141_203_3.
- 3-Oxohexanoyl-CoA + H+ + Nicotinamide adenine dinucleotide phosphate - reduced <-> (R)-Hydroxyhexanoyl-CoA + Nicotinamide adenine dinucleotide phosphate in the cytosol. 3R  3 Hydroxyacyl CoANADP oxidoreductase (EC 1.1.1.36), encoded by k141_110_11.
- (R)-Hydroxyhexanoyl-CoA <-> H2O + Trans-Hex-2-enoyl-CoA in the cytosol. 3 hydroxyacyl Coa dehydratase   3R  3 hydroxyhexanoyl CoA, encoded by k141_193_67.
- (R)-Hydroxyhexanoyl-CoA + H2O -> 3 hydroxyhexanoic acid + Coenzyme A + H+ in the cytosol. R hydroxy acyl CoA thioesterase  C60, no gene assigned.
- 3 hydroxyhexanoic acid + ATP + Coenzyme A -> (R)-Hydroxyhexanoyl-CoA + AMP + Diphosphate in the cytosol. R 3 Hydroxyacid Acyl CoA Synthetase  C60, encoded by k141_203_3.
- 3 oxoheptanoyl CoA + H+ + Nicotinamide adenine dinucleotide phosphate - reduced <-> 3 Hydroxyheptanoyl CoA + Nicotinamide adenine dinucleotide phosphate in the cytosol. 3R  3 Hydroxyacyl CoANADP oxidoreductase, encoded by k141_110_11.
- 3 Hydroxyheptanoyl CoA <-> H2O + Hep 2 enoyl CoA in the cytosol. 3 hydroxyacyl Coa dehydratase   3R  3 hydroxyheptanoyl CoA, encoded by k141_193_67.
- 3 Hydroxyheptanoyl CoA + H2O -> 3 hydroxyheptanoic acid + Coenzyme A + H+ in the cytosol. R hydroxy acyl CoA thioesterase  C70, no gene assigned.
- 3 hydroxyheptanoic acid + ATP + Coenzyme A -> 3 Hydroxyheptanoyl CoA + AMP + Diphosphate in the cytosol. R 3 Hydroxyacid Acyl CoA Synthetase  C70, encoded by k141_203_3.
- 3 Oxononanoyl CoA + H+ + Nicotinamide adenine dinucleotide phosphate - reduced <-> 3 Hydroxynonanoyl CoA + Nicotinamide adenine dinucleotide phosphate in the cytosol. 3R  3 Hydroxyacyl CoANADP oxidoreductase, encoded by k141_110_11.
- 3 Hydroxynonanoyl CoA <-> H2O + Nona 2 enoyl CoA in the cytosol. 3 hydroxyacyl Coa dehydratase   3R  3 hydroxynonanoyl CoA, encoded by k141_193_67.
- 3 Hydroxynonanoyl CoA + H2O -> 3 hydroxynonanoic acid + Coenzyme A + H+ in the cytosol. R hydroxy acyl CoA thioesterase  C90, no gene assigned.
- 3 hydroxynonanoic acid + ATP + Coenzyme A -> 3 Hydroxynonanoyl CoA + AMP + Diphosphate in the cytosol. R 3 Hydroxyacid Acyl CoA Synthetase  C90, encoded by k141_203_3.
- 3 Oxophenyldecanoyl CoA + H+ + Nicotinamide adenine dinucleotide phosphate - reduced <-> 3 Hydroxyphenyldecanoyl CoA + Nicotinamide adenine dinucleotide phosphate in the cytosol. R  Hydroxyacyl CoANADP oxidoreductase, encoded by k141_110_11.
- 3 Hydroxyphenyldecanoyl CoA <-> H2O + Phenyl deca 2 enoyl CoA in the cytosol. 3 hydroxyacyl Coa dehydratase   3R  3 hydroxyphenyldecanoyl CoA, encoded by k141_193_67.
- 3 Hydroxyphenyldecanoyl CoA + H2O -> 3 Hydroxy 10 phenyldecanoic acid + Coenzyme A + H+ in the cytosol. R hydroxy phenyl acyl CoA thioesterase  Phenyl C100, no gene assigned.
- 3 Hydroxy 10 phenyldecanoic acid + ATP + Coenzyme A -> 3 Hydroxyphenyldecanoyl CoA + AMP + Diphosphate in the cytosol. R 3 Hydroxyacid Acyl CoA Synthetase  Phenyl C100, encoded by k141_203_3.
- 3 Oxophenylbutanoyl CoA + H+ + Nicotinamide adenine dinucleotide phosphate - reduced <-> 3 Hydroxyphenylbutanoyl CoA + Nicotinamide adenine dinucleotide phosphate in the cytosol. R  Hydroxyacyl CoANADP oxidoreductase, encoded by k141_110_11.
- 3 Hydroxyphenylbutanoyl CoA <-> H2O + 4 Phenyl but 2 enoyl CoA in the cytosol. 3 hydroxyacyl Coa dehydratase   3R  3 hydroxyphenylbutanoyl CoA, encoded by k141_193_67.
- 3 Hydroxyphenylbutanoyl CoA + H2O -> 3 Hydroxyphenylbutanoic acid + Coenzyme A + H+ in the cytosol. R hydroxy phenyl acyl CoA thioesterase  Phenyl C40, no gene assigned.
- 3 Hydroxyphenylbutanoic acid + ATP + Coenzyme A -> 3 Hydroxyphenylbutanoyl CoA + AMP + Diphosphate in the cytosol. R 3 Hydroxyacid Acyl CoA Synthetase  Phenyl C40, encoded by k141_203_3.
- 3 Oxophenylpentanoyl CoA + H+ + Nicotinamide adenine dinucleotide phosphate - reduced <-> 3 Hydroxyphenylpentanoyl CoA + Nicotinamide adenine dinucleotide phosphate in the cytosol. R  Hydroxyacyl CoANADP oxidoreductase, encoded by k141_110_11.
- 3 Hydroxyphenylpentanoyl CoA <-> H2O + Phenyl pent 2 enoyl CoA in the cytosol. 3 hydroxyacyl Coa dehydratase   3R  3 hydroxyphenylpentanoyl CoA, encoded by k141_193_67.
- 3 Hydroxyphenylpentanoyl CoA + H2O -> 3 Hydroxy 5 phenylpentanoic acic + Coenzyme A + H+ in the cytosol. R hydroxy phenyl acyl CoA thioesterase  Phenyl C50, no gene assigned.
- 3 Hydroxy 5 phenylpentanoic acic + ATP + Coenzyme A -> 3 Hydroxyphenylpentanoyl CoA + AMP + Diphosphate in the cytosol. R 3 Hydroxyacid Acyl CoA Synthetase  Phenyl C50, encoded by k141_203_3.
- 3 Oxophenylhexanoyl CoA + H+ + Nicotinamide adenine dinucleotide phosphate - reduced <-> 3 Hydroxyphenylhexanoyl CoA + Nicotinamide adenine dinucleotide phosphate in the cytosol. R  Hydroxyacyl CoANADP oxidoreductase, encoded by k141_110_11.
- 3 Hydroxyphenylhexanoyl CoA <-> H2O + Phenyl hexa 2 enoyl CoA in the cytosol. 3 hydroxyacyl Coa dehydratase   3R  3 hydroxyphenylhexanoyl CoA, encoded by k141_193_67.
- 3 Hydroxyphenylhexanoyl CoA + H2O -> 3 Hydroxy 6 phenylhexanoic acid + Coenzyme A + H+ in the cytosol. R hydroxy phenyl acyl CoA thioesterase  Phenyl C60, no gene assigned.
- 3 Hydroxy 6 phenylhexanoic acid + ATP + Coenzyme A -> 3 Hydroxyphenylhexanoyl CoA + AMP + Diphosphate in the cytosol. R 3 Hydroxyacid Acyl CoA Synthetase  Phenyl C60, encoded by k141_203_3.
- 3 Oxophenylheptanoyl CoA + H+ + Nicotinamide adenine dinucleotide phosphate - reduced <-> 3 Hydroxyphenylheptanoyl CoA + Nicotinamide adenine dinucleotide phosphate in the cytosol. R  Hydroxyacyl CoANADP oxidoreductase, encoded by k141_110_11.
- 3 Hydroxyphenylheptanoyl CoA <-> H2O + Phenyl hepta 2 enoyl CoA in the cytosol. 3 hydroxyacyl Coa dehydratase   3R  3 hydroxyphenylheptanoyl CoA, encoded by k141_193_67.
- 3 Hydroxyphenylheptanoyl CoA + H2O -> 3 Hydroxy 7 phenylheptanoic acid + Coenzyme A + H+ in the cytosol. R hydroxy phenyl acyl CoA thioesterase  Phenyl C70, no gene assigned.
- 3 Hydroxy 7 phenylheptanoic acid + ATP + Coenzyme A -> 3 Hydroxyphenylheptanoyl CoA + AMP + Diphosphate in the cytosol. R 3 Hydroxyacid Acyl CoA Synthetase  Phenyl C70, encoded by k141_203_3.
- 3 Oxophenyloctanoyl CoA + H+ + Nicotinamide adenine dinucleotide phosphate - reduced <-> 3 Hydroxyphenyloctanoyl CoA + Nicotinamide adenine dinucleotide phosphate in the cytosol. R  Hydroxyacyl CoANADP oxidoreductase, encoded by k141_110_11.
- 3 Hydroxyphenyloctanoyl CoA <-> H2O + Phenyl octa 2 enoyl CoA in the cytosol. 3 hydroxyacyl Coa dehydratase   3R  3 hydroxyphenyloctanoyl CoA, encoded by k141_193_67.
- 3 Hydroxyphenyloctanoyl CoA + H2O -> 3 Hydroxy 8 phenyloctanoic acid + Coenzyme A + H+ in the cytosol. R hydroxy phenyl acyl CoA thioesterase  Phenyl C80, no gene assigned.
- 3 Hydroxy 8 phenyloctanoic acid + ATP + Coenzyme A -> 3 Hydroxyphenyloctanoyl CoA + AMP + Diphosphate in the cytosol. R 3 Hydroxyacid Acyl CoA Synthetase  Phenyl C80, encoded by k141_203_3.
- 3 Oxophenylnonanoyl CoA + H+ + Nicotinamide adenine dinucleotide phosphate - reduced <-> 3 Hydroxyphenylnonanoyl CoA + Nicotinamide adenine dinucleotide phosphate in the cytosol. R  Hydroxyacyl CoANADP oxidoreductase, encoded by k141_110_11.
- 3 Hydroxyphenylnonanoyl CoA <-> H2O + Phenyl nona 2 enoyl CoA in the cytosol. 3 hydroxyacyl Coa dehydratase   3R  3 hydroxyphenylnonanoyl CoA, encoded by k141_193_67.
- 3 Hydroxyphenylnonanoyl CoA + H2O -> 3 Hydroxy 9 phenylnonanoic acid + Coenzyme A + H+ in the cytosol. R hydroxy phenyl acyl CoA thioesterase  Phenyl C90, no gene assigned.
- 3 Hydroxy 9 phenylnonanoic acid + ATP + Coenzyme A -> 3 Hydroxyphenylnonanoyl CoA + AMP + Diphosphate in the cytosol. R 3 Hydroxyacid Acyl CoA Synthetase  Phenyl C90, encoded by k141_203_3.
- 3 Oxo 6 acetylthiohexanoyl CoA + H+ + Nicotinamide adenine dinucleotide phosphate - reduced <-> 3 Hydroxy 6 acetylthiohexanoyl CoA + Nicotinamide adenine dinucleotide phosphate in the cytosol. R  Hydroxyacyl CoANADP oxidoreductase, encoded by k141_110_11.
- 3 Hydroxy 6 acetylthiohexanoyl CoA <-> 6 acetylthiohex 2 enoyl CoA + H2O in the cytosol. 3 hydroxyacyl Coa dehydratase   3R  3 hydroxy 6 acetylthiohexanoyl CoA, encoded by k141_193_67.
- 3 Hydroxy 6 acetylthiohexanoyl CoA + H2O -> 3 Hydroxy 6acetylthiohexanoic acid + Coenzyme A + H+ in the cytosol. R hydroxy acetylthio acyl CoA thioesterase  Acetylthio C60, no gene assigned.
- 3 Hydroxy 6acetylthiohexanoic acid + ATP + Coenzyme A -> 3 Hydroxy 6 acetylthiohexanoyl CoA + AMP + Diphosphate in the cytosol. R 3 Hydroxyacid Acyl CoA Synthetase  Acetylthio C60, encoded by k141_203_3.
- 3 Hydroxyhexadecanoic acid + ATP + Coenzyme A -> 3 Hydroxyhexadecanoyl CoA + AMP + Diphosphate in the cytosol. R 3 Hydroxyacid Acyl CoA Synthetase  C160, encoded by k141_203_3.
- 3 Hydroxyhexadecanoyl CoA <-> H2O + Trans-Hexadec-2-enoyl-CoA in the cytosol. 3 hydroxyacyl Coa dehydratase   3R  3 hydroxyhexadecanoyl CoA, encoded by k141_193_67.
- 3 Hydroxyhexadecanoyl CoA + H2O -> 3 Hydroxyhexadecanoic acid + Coenzyme A + H+ in the cytosol. R hydroxy acyl CoA thioesterase  C160, no gene assigned.
- 3 Hydroxypentanoic acid + ATP + Coenzyme A -> 3 Hydroxpypentoyl CoA + AMP + Diphosphate in the cytosol. R 3 Hydroxyacid Acyl CoA Synthetase  C50, encoded by k141_203_3.
- 3 Hydroxpypentoyl CoA <-> H2O + Pent-2-enoyl-CoA in the cytosol. 3 hydroxyacyl Coa dehydratase   3R  3 hydroxypentanoyl CoA, encoded by k141_193_67.
- 3 Hydroxpypentoyl CoA + H2O -> 3 Hydroxypentanoic acid + Coenzyme A + H+ in the cytosol. R hydroxy acyl CoA thioesterase  C50, no gene assigned.
- 3 Hydroxy 4 acetylthiobutanoic acid + ATP + Coenzyme A -> 3 Hydroxy 4 acetylthiobutanyl CoA + AMP + Diphosphate in the cytosol. R 3 Hydroxyacid Acyl CoA Synthetase  Acetylthio C40, encoded by k141_203_3.
- 3 Hydroxy 4 acetylthiobutanyl CoA <-> 4 acetylthiobut 2 enoyl CoA + H2O in the cytosol. 3 hydroxyacyl Coa dehydratase   3R  3 hydroxy 4 acetylthiobutanoyl CoA, encoded by k141_193_67.
- 3 Hydroxy 4 acetylthiobutanyl CoA + H2O -> 3 Hydroxy 4 acetylthiobutanoic acid + Coenzyme A + H+ in the cytosol. R hydroxy acetylthio acyl CoA thioesterase  Acetylthio C40, no gene assigned.

Subsystem: PHAs Metabolism